Organism: Bos taurus
Category: Metabolite Pathway / Metabolic
Propagated by homology from SMP0015543

## Reactions and transport
1. PC(20:3(8Z,11Z,14Z)/22:5(4Z,7Z,10Z,13Z,16Z)) + L-Serine => Choline + PS(20:3(8Z,11Z,14Z)/22:5(4Z,7Z,10Z,13Z,16Z)); catalysed by Phosphatidylserine synthase 1 (PTDSS1); EC 2.7.8.-
2. Transport: PS(20:3(8Z,11Z,14Z)/22:5(4Z,7Z,10Z,13Z,16Z)) [Endoplasmic Reticulum Membrane] => PS(20:3(8Z,11Z,14Z)/22:5(4Z,7Z,10Z,13Z,16Z)) [Mitochondrial Inner Membrane]
3. PS(20:3(8Z,11Z,14Z)/22:5(4Z,7Z,10Z,13Z,16Z)) => PE(20:3(8Z,11Z,14Z)/22:5(4Z,7Z,10Z,13Z,16Z)) + Carbon dioxide; catalysed by Phosphatidylserine decarboxylase proenzyme, mitochondrial (PISD)
4. Transport: PE(20:3(8Z,11Z,14Z)/22:5(4Z,7Z,10Z,13Z,16Z)) [Endoplasmic Reticulum Membrane] => PE(20:3(8Z,11Z,14Z)/22:5(4Z,7Z,10Z,13Z,16Z)) [Mitochondrial Inner Membrane]
5. Ethanolamine + Adenosine triphosphate => Adenosine diphosphate + Hydrogen Ion + O-Phosphoethanolamine; catalysed by Choline kinase alpha (CHKA); EC 2.7.1.82
6. Cytidine triphosphate + O-Phosphoethanolamine => CDP-Ethanolamine + Pyrophosphate; catalysed by Ethanolamine-phosphate cytidylyltransferase (PCYT2); EC 2.7.7.14
7. CDP-Ethanolamine + DG(20:3(8Z,11Z,14Z)/22:5(4Z,7Z,10Z,13Z,16Z)/0:0) => Cytidine monophosphate + PE(20:3(8Z,11Z,14Z)/22:5(4Z,7Z,10Z,13Z,16Z)); catalysed by Ethanolaminephosphotransferase 1 (SELENOI)

## Linked pathways
Phosphatidylcholine Biosynthesis via PC(20:3(8Z,11Z,14Z)/22:5(4Z,7Z,10Z,13Z,16Z))

## Proteins
Phosphatidylserine decarboxylase proenzyme, mitochondrial (PISD, Q58DH2); Ethanolamine-phosphate cytidylyltransferase (PCYT2, Q5EA75); Choline kinase alpha (CHKA, F1MI39); Phosphatidylserine synthase 1 (PTDSS1, Q2KHY9); Ethanolaminephosphotransferase 1 (SELENOI, Q17QM4)

## Metabolites
Adenosine diphosphate; Adenosine triphosphate; CDP-Ethanolamine; Carbon dioxide; Choline; Cytidine monophosphate; Cytidine triphosphate; DG(20:3(8Z,11Z,14Z)/22:5(4Z,7Z,10Z,13Z,16Z)/0:0); Ethanolamine; Hydrogen Ion; L-Serine; O-Phosphoethanolamine; PC(20:3(8Z,11Z,14Z)/22:5(4Z,7Z,10Z,13Z,16Z)); PE(20:3(8Z,11Z,14Z)/22:5(4Z,7Z,10Z,13Z,16Z)); PS(20:3(8Z,11Z,14Z)/22:5(4Z,7Z,10Z,13Z,16Z)); Pyrophosphate

## Description
Phosphatidylethanolamines (PE) are a class of phospholipids that incorporate a phosphoric acid headgroup into a diacylglycerol backbone. They are the second most abundant phospholipid in eukaryotic cell membranes, and contrary to phosphatidylcholine, it is concentrated with phosphatidylserine in the cell membrane's inner leaflet. In the visualization, all enzymes that are dark green in colour are membrane-localized. The first pathway synthesizes phosphatidylethanolamine from ethanolamine via the Kennedy pathway. First, the cytosol-localized enzyme choline/ethanolamine kinase catalyzes the conversion of choline into phosphocholine. Second, choline-phosphate cytidylyltransferase, localized to the endoplasmic reticulum membrane, catalyzes the conversion of phosphocholine to CDP-choline. Last, choline/ethanolaminephosphotransferase catalyzes phosphatidylcholine biosynthesis from CDP-choline. It requires either magnesium or manganese ions as cofactors. Phosphatidylethanolamine is also synthesized from phosphatidylserine at the mitochondrial inner membrane by phosphatidylserine decarboxylase. Phosphatidylserine, itself, is synthesized using a base-exchange reaction with phosphatidylcholine. This reaction is catalyzed by phosphatidylserine synthase which is located in the endoplasmic reticulum membrane.

## References
PMID 19393038, PMID 16305752, PMID 6859873

Pathway: Phosphatidylethanolamine Biosynthesis PE(20:3(8Z,11Z,14Z)/22:5(4Z,7Z,10Z,13Z,16Z)) (SMP0082591, PW083609)